One subsystem of KBase model GCF_000305935.1, a genome-scale metabolic model of Thermacetogenium phaeum DSM 12270: 6 reactions and 13 genes.
The model file names no subsystems; reactions are grouped by the subsystem or pathway that their identifiers have in BiGG, VMH, KEGG or MetaCyc, so a group may be only a fragment of its pathway.

- 2 H+ [cytosol] + H2 [cytosol] + Ubiquinone-8 [cytosol] => 2 H+ [extracellular space] + Ubiquinol-8 [cytosol]. hydrogenase (ubiquinone-8: 2 protons) (EC 1.18.99.1), encoded by TPH_RS13070 and TPH_RS13035 and TPH_RS13060.
- FADH2 + Ubiquinone-8 => FAD + H+ + Ubiquinol-8 in the cytosol. succinate dehyrdogenase, encoded by TPH_RS11950 and TPH_RS02425.
- NADH [cytosol] + NADP [cytosol] + 2 H+ [extracellular space] <=> NAD [cytosol] + NADPH [cytosol] + 2 H+ [cytosol]. NAD(P) transhydrogenase (EC 1.6.1.1), encoded by TPH_RS13785 and TPH_RS13760 and TPH_RS13765.
- Formate [cytosol] + 3 H+ [cytosol] + Ubiquinone-8 [cytosol] => CO2 [cytosol] + 2 H+ [extracellular space] + Ubiquinol-8 [cytosol]. formate dehydrogenase (quinone-8: 2 protons) (EC 1.2.2.1), encoded by TPH_RS13020 and TPH_RS07680 and TPH_RS07690 and TPH_RS07685.
- H+ [cytosol] + (CH3)3NO [cytosol] + 2-Demethylmenaquinol 8 [extracellular space] <=> H2O [cytosol] + (CH3)3N [cytosol] + 2-Demethylmenaquinone 8 [extracellular space]. Trimethylamine N-oxide reductase (demethylmenaquinol 8), encoded by TPH_RS00740.
- H+ [cytosol] + (CH3)3NO [cytosol] + Menaquinol 8 [extracellular space] <=> H2O [cytosol] + (CH3)3N [cytosol] + Menaquinone 8 [extracellular space]. Trimethylamine N-oxide reductase (menaquinol 8), encoded by TPH_RS00740.

Genes: TPH_RS13070, TPH_RS13035, TPH_RS13060, TPH_RS11950, TPH_RS02425, TPH_RS13785, TPH_RS13760, TPH_RS13765, TPH_RS13020, TPH_RS07680, TPH_RS07690, TPH_RS07685, TPH_RS00740

Subsystem: Oxidative Phosphorylation